Cardiolipin Biosynthesis CL(i-12:0/i-24:0/i-12:0/i-16:0) (SMP0054732, PW055640)

Organism: Homo sapiens
Category: Disease

Summary
Cardiolipin (CL) is an important component of the inner mitochondrial membrane where it constitutes about 20% of the total lipid composition. It is essential for the optimal function of numerous enzymes that are involved in mitochondrial energy metabolism. (Wikipedia) Cardiolipin biosynthesis occurs mainly in the mitochondria, but there also exists an alternative synthesis route for CDP-diacylglycerol that takes place in the endoplasmic reticulum. This second route may supplement this pathway. All membrane-localized enzymes are coloured dark green in the image. First, dihydroxyacetone phosphate (or glycerone phosphate) from glycolysis is used by the cytosolic enzyme glycerol-3-phosphate dehydrogenase [NAD(+)] to synthesize sn-glycerol 3-phosphate. Second, the mitochondrial outer membrane enzyme glycerol-3-phosphate acyltransferase esterifies an acyl-group to the sn-1 position of sn-glycerol 3-phosphate to form 1-acyl-sn-glycerol 3-phosphate (lysophosphatidic acid or LPA). Third, the enzyme 1-acyl-sn-glycerol-3-phosphate acyltransferase converts LPA into phosphatidic acid (PA or 1,2-diacyl-sn-glycerol 3-phosphate) by esterifying an acyl-group to the sn-2 position of the glycerol backbone. PA is then transferred to the inner mitochondrial membrane to continue cardiolipin synthesis. Fourth, magnesium-dependent phosphatidate cytidylyltransferase catalyzes the conversion of PA into CDP-diacylglycerol. Fifth, CDP-diacylglycerol--glycerol-3-phosphate 3-phosphatidyltransferase synthesizes phosphatidylglycerophosphate (PGP). Sixth, phosphatidylglycerophosphatase and protein-tyrosine phosphatase dephosphorylates PGP to form phosphatidylglycerol (PG). Last, cardiolipin synthase catalyzes the synthesis of cardiolipin by transferring a phosphatidyl group from a second CDP-diacylglycerol to PG. It requires a divalent metal cation cofactor. Newly synthesized cardiolipins undergo remodeling, a process carried out by the enzyme tafazzin. A mutated tafazzin gene disrupts this post-synthetic remodeling and causes Barth syndrome (BTHS), an X-linked human disease (PMID: 16973164). BTHS patients seem to lack acyl specificity and consequently, many potential cardiolipin species can exist (PMID: 16226238).

Reactions and transport
1. NADH + Dihydroxyacetone phosphate + Hydrogen Ion => NAD + Glycerol 3-phosphate; enzyme: Glycerol-3-phosphate dehydrogenase [NAD(+)], cytoplasmic (GPD1)
2. Isododecanoyl-CoA + Glycerol 3-phosphate => Coenzyme A + LPA(i-12:0/0:0); enzyme: Glycerol-3-phosphate acyltransferase 1, mitochondrial (GPAM)
3. LPA(i-12:0/0:0) + Isotetracosanoyl-CoA => Coenzyme A + PA(i-12:0/i-24:0); enzyme: 1-acyl-sn-glycerol-3-phosphate acyltransferase epsilon (AGPAT5)
4. PA(i-12:0/i-24:0) + Cytidine triphosphate => CDP-DG(i-12:0/i-24:0) + Pyrophosphate; enzyme: Phosphatidate cytidylyltransferase 2 (CDS2); EC 2.7.7.41
5. CDP-DG(i-12:0/i-24:0) + Glycerol 3-phosphate => Cytidine monophosphate + PGP(i-12:0/i-24:0); enzyme: CDP-diacylglycerol--glycerol-3-phosphate 3-phosphatidyltransferase, mitochondrial (PGS1); EC 2.7.8.5
6. Water + PGP(i-12:0/i-24:0) => PG(i-12:0/i-24:0) + Phosphate; enzyme: Phosphatidylglycerophosphatase and protein-tyrosine phosphatase 1 (PTPMT1)
7. PG(i-12:0/i-24:0) + CDP-DG(i-12:0/i-16:0) => Cytidine monophosphate + CL(i-12:0/i-24:0/i-12:0/i-16:0); enzyme: Cardiolipin synthase (CRLS1)

Linked pathways
Glycolysis via Dihydroxyacetone phosphate

Proteins
Phosphatidate cytidylyltransferase 2 (CDS2, O95674); Cardiolipin synthase (CRLS1, Q9UJA2); CDP-diacylglycerol--glycerol-3-phosphate 3-phosphatidyltransferase, mitochondrial (PGS1, Q32NB8); Glycerol-3-phosphate acyltransferase 1, mitochondrial (GPAM, Q9HCL2); Glycerol-3-phosphate dehydrogenase [NAD(+)], cytoplasmic (GPD1, P21695); Phosphatidylglycerophosphatase and protein-tyrosine phosphatase 1 (PTPMT1, Q8WUK0); 1-acyl-sn-glycerol-3-phosphate acyltransferase epsilon (AGPAT5, Q9NUQ2)

Metabolites
CDP-DG(i-12:0/i-16:0); CDP-DG(i-12:0/i-24:0); CL(i-12:0/i-24:0/i-12:0/i-16:0); Coenzyme A; Cytidine monophosphate; Cytidine triphosphate; Dihydroxyacetone phosphate; Glycerol 3-phosphate; Hydrogen Ion; Isododecanoyl-CoA; Isotetracosanoyl-CoA; LPA(i-12:0/0:0); NAD; NADH; PA(i-12:0/i-24:0); PG(i-12:0/i-24:0); PGP(i-12:0/i-24:0); Phosphate; Pyrophosphate; Water

References
PMID 16678169, PMID 21173190, PMID 22409430, PMID 18238778, PMID 16460752, PMID 24549054, PMID 7772607, PMID 14702039, PMID 17974005